Carbon fixation in photosynthetic organisms - Methylomonas sp. LL1
KEGG pathway mell00710
Organism: Methylomonas sp. LL1 (Prokaryotes > Bacteria > other Gammaproteobacteria > Methylomonas)
Derived from the reference map by orthology, which does not show that the pathway is active here.
Class: Metabolism > Energy metabolism

[CAM (Crassulacean acid metabolism), dark (module M00168, complete in this genome)]
(1) Phosphoenolpyruvate + CO2 => Oxaloacetate. Orthophosphate + Oxaloacetate <=> H2O + Phosphoenolpyruvate + CO2 (R00345, EC 4.1.1.31). Catalysed by phosphoenolpyruvate carboxylase: ppc (IVG45_02035).
(2) Oxaloacetate => (S)-Malate. (S)-Malate + NAD+ <=> Oxaloacetate + NADH + H+ (R00342, EC 1.1.1.37). Catalysed by malate dehydrogenase: IVG45_03005.

[Reductive pentose phosphate cycle (Calvin cycle) (module M00165, partly present)]
(1) CO2 + D-Ribulose 1,5-bisphosphate => 3-Phospho-D-glycerate. Reaction R00024. No gene is listed for this step.
(2) 3-Phospho-D-glycerate => 3-Phospho-D-glyceroyl phosphate. ATP + 3-Phospho-D-glycerate <=> ADP + 3-Phospho-D-glyceroyl phosphate (R01512, EC 2.7.2.3). Catalysed by phosphoglycerate kinase: IVG45_11080.
(3) 3-Phospho-D-glyceroyl phosphate => D-Glyceraldehyde 3-phosphate. D-Glyceraldehyde 3-phosphate + Orthophosphate + NAD+ <=> 3-Phospho-D-glyceroyl phosphate + NADH + H+ (R01061, EC 1.2.1.12). Catalysed by glyceraldehyde 3-phosphate dehydrogenase (phosphorylating): gap (IVG45_13945).
(4) D-Glyceraldehyde 3-phosphate <=> Glycerone phosphate (R01015, EC 5.3.1.1). Catalysed by triosephosphate isomerase (TIM): IVG45_00625.
(5) D-Glyceraldehyde 3-phosphate + Glycerone phosphate => D-Fructose 1,6-bisphosphate. D-Fructose 1,6-bisphosphate <=> Glycerone phosphate + D-Glyceraldehyde 3-phosphate (R01068, EC 4.1.2.13). Catalysed by fructose-bisphosphate aldolase, class II: fbaA (IVG45_14885).
(6) D-Fructose 1,6-bisphosphate => D-Fructose 6-phosphate. D-Fructose 1,6-bisphosphate + H2O <=> D-Fructose 6-phosphate + Orthophosphate (R00762, EC 3.1.3.11). Catalysed by fructose-1,6-bisphosphatase I: IVG45_13315.
(7) D-Fructose 6-phosphate + D-Glyceraldehyde 3-phosphate <=> D-Erythrose 4-phosphate + D-Xylulose 5-phosphate (R01067, EC 2.2.1.1). Catalysed by transketolase: tkt (IVG45_14900), tkt (IVG45_20190).
(8) D-Erythrose 4-phosphate + Glycerone phosphate => Sedoheptulose 1,7-bisphosphate. Sedoheptulose 1,7-bisphosphate <=> Glycerone phosphate + D-Erythrose 4-phosphate (R01829, EC 4.1.2.13). Catalysed by fructose-bisphosphate aldolase, class II: fbaA.
(9) From the product of step 7: D-Erythrose 4-phosphate + D-Fructose 6-phosphate => Sedoheptulose 7-phosphate + D-Glyceraldehyde 3-phosphate. Sedoheptulose 7-phosphate + D-Glyceraldehyde 3-phosphate <=> D-Erythrose 4-phosphate + D-Fructose 6-phosphate (R08575, EC 2.2.1.2). Catalysed by transaldolase: IVG45_14890.
(10) From the product of step 8: Sedoheptulose 1,7-bisphosphate => Sedoheptulose 7-phosphate. Reaction R01845. No gene is listed for this step.
(11) Sedoheptulose 7-phosphate + D-Glyceraldehyde 3-phosphate <=> D-Ribose 5-phosphate + D-Xylulose 5-phosphate (R01641, EC 2.2.1.1). Catalysed by transketolase: tkt.
(12) D-Ribose 5-phosphate <=> D-Ribulose 5-phosphate (R01056, EC 5.3.1.6). Catalysed by ribose 5-phosphate isomerase A: rpiA (IVG45_02585), rpiA (IVG45_13290).
(13) From the product of step 11: D-Xylulose 5-phosphate => D-Ribulose 5-phosphate. D-Ribulose 5-phosphate <=> D-Xylulose 5-phosphate (R01529, EC 5.1.3.1). Catalysed by ribulose-phosphate 3-epimerase: rpe (IVG45_08505).
(14) D-Ribulose 5-phosphate => D-Ribulose 1,5-bisphosphate. Reaction R01523. No gene is listed for this step.

[Further reactions]
  Pyruvate => Phosphoenolpyruvate. ATP + Pyruvate + Orthophosphate <=> AMP + Phosphoenolpyruvate + Diphosphate (R00206, EC 2.7.9.1). Catalysed by pyruvate, orthophosphate dikinase: IVG45_02895.

[Modules complete in this genome]
  CAM (Crassulacean acid metabolism), dark (M00168)
